One subsystem of SRR9220076.asm1 (Gibbons-Lab/2021_microbiome_course_data), a genome-scale metabolic model of an organism or community that the file does not name: 18 reactions and 32 genes.
The model file names no subsystems; reactions are grouped by the subsystem or pathway that their identifiers have in BiGG, VMH, KEGG or MetaCyc, so a group may be only a fragment of its pathway.

- Aminoacetone + H+ + NADH <=> 1-Aminopropan-2-ol + NAD+ in the cytosol. Aminopropanol dehydrogenase reversible (EC 1.1.1.75, 2.3.1.37), encoded by k141_135_23. Rhea 16517, 16518; KEGG R03759; MetaNetX MNXR95894.
- L-Aspartate + ATP <=> 4-Phospho-L-aspartate + ADP in the cytosol. Aspartate kinase (EC 2.7.2.4), encoded by k141_135_28 or k141_138_14 or k141_271_60. Rhea 23776, 23777; KEGG R00480; MetaNetX MNXR96085.
- L-Aspartate 4-semialdehyde + NADP+ + Phosphate <=> 4-Phospho-L-aspartate + H+ + NADPH in the cytosol. Aspartate-semialdehyde dehydrogenase (EC 1.2.1.11), encoded by k141_21_6 or k141_33_57. Rhea 24284, 24285; KEGG R02291; MetaNetX MNXR96039.
- L-Allo-threonine + NADP+ <=> L-2-Amino-3-oxobutanoate + H+ + NADPH in the cytosol. L-allo-threonine dehydrogenase (EC 1.1.1.381), encoded by k141_232_18. Rhea 30055, 30056; KEGG R10851; MetaNetX MNXR96121.
- L-Homoserine + NADP+ <=> L-Aspartate 4-semialdehyde + H+ + NADPH in the cytosol. Homoserine dehydrogenase (NADPH) (EC 1.1.1.3), encoded by k141_135_28 or k141_271_60. Rhea 15761, 15762; KEGG R01775; MetaNetX MNXR100734.
- L-Aspartate 4-semialdehyde + Pyruvate => 2,3-Dihydrodipicolinate + 2 H2O + H+ in the cytosol. Dihydrodipicolinate synthase, encoded by k141_104_23 or k141_137_4. Rhea 14845, 14846; MetaNetX MNXR125801.
- 2,3-Dihydrodipicolinate + H+ + NADPH => NADP+ + 2,3,4,5-Tetrahydrodipicolinate in the cytosol. Dihydrodipicolinate reductase (NADPH) (EC 1.3.1.26), encoded by k141_7_108. MetaNetX MNXR134418.
- H2O + Succinyl-CoA + 2,3,4,5-Tetrahydrodipicolinate => CoA + N-Succinyl-2-L-amino-6-oxoheptanedioate in the cytosol. Tetrahydrodipicolinate succinylase (EC 2.3.1.117), encoded by k141_219_37 or k141_30_85. Rhea 17325, 17326; KEGG R04365; MetaNetX MNXR104806.
- 2-Oxoglutarate + N-Succinyl-LL-2,6-diaminoheptanedioate <=> L-Glutamate + N-Succinyl-2-L-amino-6-oxoheptanedioate in the cytosol. Succinyldiaminopimelate transaminase (EC 2.6.1.17), encoded by k141_151_20 or k141_217_19 or k141_254_42 or k141_26_68 or k141_31_33 or k141_33_14 or k141_53_18. Rhea 11960, 11961; KEGG R04475; MetaNetX MNXR104301.
- ATP + L-Homoserine => ADP + H+ + O-Phospho-L-homoserine in the cytosol. Homoserine kinase (EC 2.7.1.39), encoded by k141_271_61. Rhea 13985, 13986; KEGG R01771; MetaNetX MNXR100737.
- H2O + O-Phospho-L-homoserine => Phosphate + L-Threonine in the cytosol. Threonine synthase (EC 4.2.3.1), encoded by k141_271_62. Rhea 10840, 10841; KEGG R01466; MetaNetX MNXR104846.
- L-Threonine => Acetaldehyde + Glycine in the cytosol. Threonine aldolase (EC 4.1.2.48, 4.1.2.5), encoded by k141_209_54 or k141_36_20. Rhea 19625, 19626; KEGG R00751; MetaNetX MNXR104833.
- H2O + L-Threonine O-3-phosphate => Phosphate + L-Threonine in the periplasm. Phospho-L-threonine phosphatase (periplasmic) (EC 3.1.3), encoded by k141_138_49 or k141_30_11. Rhea 30579, 30580; MetaNetX MNXR103332.
- H2O + N-Succinyl-LL-2,6-diaminoheptanedioate => LL-2,6-Diaminoheptanedioate + Succinate in the cytosol. Succinyl-diaminopimelate desuccinylase (EC 3.5.1.18), encoded by k141_27_47 or k141_89_9. Rhea 22608, 22609; KEGG R02734; MetaNetX MNXR104300.
- LL-2,6-Diaminoheptanedioate <=> Meso-2,6-Diaminoheptanedioate in the cytosol. Diaminopimelate epimerase (EC 5.1.1.7), encoded by k141_185_6. Rhea 15393, 15394; KEGG R02735; MetaNetX MNXR97143.
- Meso-2,6-Diaminoheptanedioate + H+ => CO2 + L-Lysine in the cytosol. Diaminopimelate decarboxylase (EC 4.1.1.20), encoded by k141_247_60. Rhea 15101, 15102; KEGG R00451; MetaNetX MNXR97141.
- H+ + L-Lysine => 1,5-Diaminopentane + CO2 in the cytosol. Lysine decarboxylase (EC 4.1.1.18), encoded by k141_138_113 or k141_138_128 or k141_219_16. Rhea 22352, 22353; KEGG R00462; MetaNetX MNXR101256.
- L-Allo-threonine => Acetaldehyde + Glycine in the cytosol. L-allo-Threonine Aldolase, encoded by k141_209_54 or k141_36_20.

Subsystem: Threonine and Lysine Metabolism